A KEGG organism pathway
Organism: Caulobacter sp. FWC26 (Prokaryotes > Bacteria > Alphaproteobacteria > Caulobacter)
Projected from a reference pathway through KEGG orthologs, so not all of it need apply to this organism.
Only part of this genome's gene assignments is listed here.

Genes:
CSW63_10490: DNA ligase (NAD(+)) LigA [K01972; EC 6.5.1.2]
CSW63_11720: replicative DNA helicase [K02314; EC 5.6.2.3]
CSW63_06190: DNA primase [K02316; EC 2.7.7.101]
polA (CSW63_02755): DNA polymerase I [K02335; EC 2.7.7.7]
CSW63_12675: DNA polymerase III subunit alpha [K02337; EC 2.7.7.7]
CSW63_21825: DNA polymerase III subunit beta [K02338; EC 2.7.7.7]
CSW63_11850: DNA polymerase III subunit chi [K02339; EC 2.7.7.7]
CSW63_23130: DNA polymerase III subunit delta [K02340; EC 2.7.7.7]
CSW63_12210: DNA polymerase III subunit delta' [K02341; EC 2.7.7.7]
CSW63_00175: 3'-5' exonuclease [K02342; EC 2.7.7.7]
CSW63_13740: 3'-5' exonuclease [K02342; EC 2.7.7.7]
dnaQ (CSW63_23215): DNA polymerase III subunit epsilon [K02342; EC 2.7.7.7]
CSW63_21220: DNA polymerase III subunit gamma/tau [K02343; EC 2.7.7.7]
ssb (CSW63_00250): single-stranded DNA-binding protein [K03111]
ssb (CSW63_13010): single-stranded DNA-binding protein [K03111]
CSW63_03205: ribonuclease HI [K03469; EC 3.1.26.4]
CSW63_17210: ribonuclease H [K03469; EC 3.1.26.4]
CSW63_20640: ribonuclease HII [K03470; EC 3.1.26.4]

Name of this pathway: DNA replication - Caulobacter sp. FWC26
KEGG pathway cauf03030
Class: Genetic Information Processing > Replication and repair
